Cardiolipin Biosynthesis CL(i-14:0/15:0/a-21:0/i-21:0) (SMP0233147, PW234892)

Organism: Homo sapiens
Category: Metabolite Pathway / Metabolic

Description
Cardiolipin (CL) is an important component of the inner mitochondrial membrane where it constitutes about 20% of the total lipid composition. It is essential for the optimal function of numerous enzymes that are involved in mitochondrial energy metabolism (Wikipedia). Cardiolipin biosynthesis occurs mainly in the mitochondria, but there also exists an alternative synthesis route for CDP-diacylglycerol that takes place in the endoplasmic reticulum. This second route may supplement this pathway. All membrane-localized enzymes are coloured dark green in the image. First, dihydroxyacetone phosphate (or glycerone phosphate) from glycolysis is used by the cytosolic enzyme glycerol-3-phosphate dehydrogenase [NAD(+)] to synthesize sn-glycerol 3-phosphate. Second, the mitochondrial outer membrane enzyme glycerol-3-phosphate acyltransferase esterifies an acyl-group to the sn-1 position of sn-glycerol 3-phosphate to form 1-acyl-sn-glycerol 3-phosphate (lysophosphatidic acid or LPA). Third, the enzyme 1-acyl-sn-glycerol-3-phosphate acyltransferase converts LPA into phosphatidic acid (PA or 1,2-diacyl-sn-glycerol 3-phosphate) by esterifying an acyl-group to the sn-2 position of the glycerol backbone. PA is then transferred to the inner mitochondrial membrane to continue cardiolipin synthesis. Fourth, magnesium-dependent phosphatidate cytidylyltransferase catalyzes the conversion of PA into CDP-diacylglycerol. Fifth, CDP-diacylglycerol--glycerol-3-phosphate 3-phosphatidyltransferase synthesizes phosphatidylglycerophosphate (PGP). Sixth, phosphatidylglycerophosphatase and protein-tyrosine phosphatase dephosphorylates PGP to form phosphatidylglycerol (PG). Last, cardiolipin synthase catalyzes the synthesis of cardiolipin by transferring a phosphatidyl group from a second CDP-diacylglycerol to PG. It requires a divalent metal cation cofactor.

Reactions among these elements
1. Dihydroxyacetone phosphate + NADH => Glycerol 3-phosphate + NAD; enzyme: Glycerol-3-phosphate dehydrogenase [NAD(+)], cytoplasmic (GPD1)
2. Isotetradecanoyl-CoA + Glycerol 3-phosphate => Coenzyme A + LysoPA(i-14:0/0:0); enzyme: Glycerol-3-phosphate acyltransferase (GPAM)

Proteins
Glycerol-3-phosphate dehydrogenase [NAD(+)], cytoplasmic (GPD1, P21695); 1-Acyl-sn-glycerol-3-phosphate acyltransferase epsilon (AGPAT5, Q9NUQ2); Phosphatidate cytidylyltransferase 2 (CDS2, O95674); CDP-diacylglycerol--glycerol-3-phosphate 3-phosphatidyltransferase, mitochondrial (PGS1, Q32NB8); Phosphatidylglycerophosphatase and protein-tyrosine phosphatase 1 (PTPMT1, Q8WUK0); Cardiolipin synthase (CRLS1, Q9UJA2); Glycerol-3-phosphate acyltransferase

Genes in the diagram
GPAM

Metabolites
CDP-DG(a-21:0/i-21:0); Coenzyme A; Cytidine monophosphate; Cytidine triphosphate; Dihydroxyacetone phosphate; Glycerol 3-phosphate; Hydrogen Ion; Isotetradecanoyl-CoA; LysoPA(i-14:0/0:0); NAD; NADH; Pentadecanoyl-CoA; PG(16:0/16:0); Phosphate; Pyrophosphate; Water

References
PMID 16678169, PMID 21173190, PMID 22409430, PMID 18238778, PMID 16460752, PMID 24549054, PMID 7772607, PMID 14702039, PMID 17974005